A KEGG organism pathway
Organism: Variovorax sp. PAMC26660 (Prokaryotes > Bacteria > Betaproteobacteria > Variovorax)
Genes are placed on KEGG's reference pathway by orthology. The organism may not use every step.
Only part of this genome's gene assignments is listed here.

## Reactions
Penicillin => Penicilloic acid. Penicillin + H2O <=> Penicilloic acid (R06363, EC 3.5.2.6). Catalysed by beta-lactamase class A: bla (H7F35_25205).

Name of this pathway: Penicillin and cephalosporin biosynthesis - Variovorax sp. PAMC26660
KEGG pathway vaz00311
Class: Metabolism > Biosynthesis of other secondary metabolites

Penicillins (Penams) and cephalosporins (cephems) are beta-lactam antibiotics containing 6-aminopenicillanate (6-APA) and 7-aminocephalosporanate (7-ACA) nuclei, respectively. 6-APA and 7-ACA are key intermediates for a variety of semisynthetic penicillin and cephalosporin derivatives. Penicillins are produced only by fungi, while cephalosporins (including cephamycins) are produced by fungi and bacteria. Both antibiotics are synthesized from L-2-aminoadipate, L-cysteine and L-valine through a common pathway. It starts with the condensation of these three amino acids by the non-ribosomal peptide synthetase to form the tripeptide delta-(L-2-aminoadipyl)-L-cysteinyl-D-valine (ACV). The linear ACV tripeptide is then converted to bicyclic isopenicillin N by isopenicillin N synthase, in which the beta-lactam ring is formed. Isopenicillin N is the branch point of penicillin and cephalosporin pathways.
